Generated by homology with MetaCyc database (JunGeng/Microbiota-D3): superpathway of 5-aminoimidazole ribonucleotide biosynthesis
Organism: Fusobacterium periodonticum
3 reactions and 4 genes.

- 5-phospho-beta-D-ribosylamine + ATP + glycine -> N1-(5-phospho-beta-D-ribosyl)glycinamide + ADP + H+ + phosphate in the system. phosphoribosylaminemdashglycine ligase;phosphoribosylglycinamidine synthetase;phosphoribosylglycinamide ligase (EC 6.3.4.13), encoded by WP_008793583.1 or WP_008793586.1.
- 2-(formamido)-N1-(5-phospho-beta-D-ribosyl)acetamidine + ATP -> 5-amino-1-(5-phospho-beta-D-ribosyl)imidazole + ADP + H+ + phosphate in the system. phosphoribosylformylglycinamidine cyclo-ligase;phosphoribosylformylglycinamide cyclo-ligase;phosphoribosylaminoimidazole synthetase (EC 6.3.3.1), encoded by WP_008793586.1 or WP_008793587.1.
- 5-phospho-beta-D-ribosylamine + L-glutamate + diphosphate <-> L-glutamine + 5-phospho-alpha-D-ribose 1-diphosphate + H2O in the system. amidophosphoribosyltransferase;phosphoribosylpyrophosphate amidotransferase (EC 2.4.2.14), encoded by WP_008793588.1.

Genes: WP_008793583.1, WP_008793586.1, WP_008793587.1, WP_008793588.1